Pathway: beta-Alanine metabolism - Klebsiella michiganensis M1
KEGG pathway kom00410
Organism: Klebsiella michiganensis M1 (Prokaryotes > Bacteria > Enterobacteria > Klebsiella)
Derived from the reference map by orthology, which does not show that the pathway is active here.
Class: Metabolism > Metabolism of other amino acids

Reactions
Propenoyl-CoA <=> 3-Hydroxypropionyl-CoA. 3-Hydroxypropionyl-CoA <=> Propenoyl-CoA + H2O (R03045, EC 4.2.1.17). Catalysed by enoyl-CoA hydratase: HR38_17775; 3-hydroxyacyl-CoA dehydrogenase / enoyl-CoA hydratase / 3-hydroxybutyryl-CoA epimerase: fadJ (HR38_24785); 3-hydroxyacyl-CoA dehydrogenase / enoyl-CoA hydratase / 3-hydroxybutyryl-CoA epimerase / enoyl-CoA isomerase: fadB (HR38_06440).
3-Oxopropanoate => Acetyl-CoA. 3-Oxopropanoate + CoA + NAD+ <=> Acetyl-CoA + CO2 + NADH + H+ (R00705, EC 1.2.1.18, 1.2.1.27). Catalysed by malonate-semialdehyde dehydrogenase (acetylating) / methylmalonate-semialdehyde dehydrogenase: HR38_07850.
3-Oxopropanoate => Acetyl-CoA. 3-Oxopropanoate + CoA + NADP+ <=> Acetyl-CoA + CO2 + NADPH + H+ (R00706, EC 1.2.1.18). Catalysed by malonate-semialdehyde dehydrogenase (acetylating) / methylmalonate-semialdehyde dehydrogenase: HR38_07850.
beta-Alanine <=> 3-Oxopropanoate. beta-Alanine + 2-Oxoglutarate <=> 3-Oxopropanoate + L-Glutamate (R00908, EC 2.6.1.19, 2.6.1.55). Catalysed by 4-aminobutyrate aminotransferase: HR38_03445; taurine---2-oxoglutarate transaminase: HR38_12520.
beta-Alanine => Pantothenate. ATP + (R)-Pantoate + beta-Alanine <=> AMP + Diphosphate + Pantothenate (R02473, EC 6.3.2.1). Catalysed by pantoate--beta-alanine ligase: panC (HR38_09940).
L-Aspartate => beta-Alanine. L-Aspartate <=> beta-Alanine + CO2 (R00489, EC 4.1.1.11). Catalysed by aspartate 1-decarboxylase: HR38_09935.
5,6-Dihydrouracil <=> 3-Ureidopropionate. 5,6-Dihydrouracil + H2O <=> 3-Ureidopropionate (R02269, EC 3.5.2.2). Catalysed by dihydropyrimidinase: HR38_21575.
3-Ureidopropionate <=> beta-Alanine. 3-Ureidopropionate + H2O <=> beta-Alanine + CO2 + Ammonia (R00905, EC 3.5.1.6). Catalysed by beta-ureidopropionase / N-carbamoyl-L-amino-acid hydrolase: HR38_12470.
4-Aminobutyraldehyde => 4-Aminobutanoate. 4-Aminobutyraldehyde + NAD+ + H2O <=> 4-Aminobutanoate + NADH + H+ (R02549, EC 1.2.1.19). Catalysed by aminobutyraldehyde dehydrogenase: HR38_18080.
1,3-Diaminopropane => 3-Aminopropanal. 1,3-Diaminopropane + Oxygen + H2O <=> 3-Aminopropanal + Ammonia + Hydrogen peroxide (R03139, EC 1.4.3.21). Catalysed by primary-amine oxidase: tynA (HR38_17740).
